Microbial metabolism in diverse environments - Thiolapillus brandeum (part 2 of 2)
KEGG pathway tbn01120
Organism: Thiolapillus brandeum (Prokaryotes > Bacteria > other Gammaproteobacteria > Thiolapillus)
Derived from the reference map by orthology, which does not show that the pathway is active here.

[Further reactions]
L-Aspartate <=> 4-Phospho-L-aspartate. ATP + L-Aspartate <=> ADP + 4-Phospho-L-aspartate (R00480, EC 2.7.2.4). Catalysed by aspartate kinase: TBH_C1935.
4-Phospho-L-aspartate <=> L-Aspartate 4-semialdehyde. L-Aspartate 4-semialdehyde + Orthophosphate + NADP+ <=> 4-Phospho-L-aspartate + NADPH + H+ (R02291, EC 1.2.1.11). Catalysed by aspartate-semialdehyde dehydrogenase: TBH_C1286.
D-Fructose 6-phosphate <=> D-Fructose 1,6-bisphosphate. ATP + D-Fructose 6-phosphate <=> ADP + D-Fructose 1,6-bisphosphate (R00756, EC 2.7.1.11). Catalysed by ATP-dependent phosphofructokinase / diphosphate-dependent phosphofructokinase: pfkA (TBH_C0104), pfkA (TBH_C2415).
Adenylyl sulfate <=> 3'-Phosphoadenylyl sulfate. ATP + Adenylyl sulfate <=> ADP + 3'-Phosphoadenylyl sulfate (R00509, EC 2.7.1.25). Catalysed by adenylylsulfate kinase: TBH_C2801.
Toluene <=> Benzyl alcohol. Benzyl alcohol + 2 Oxidized ferredoxin + H2O <=> Toluene + Oxygen + 2 Reduced ferredoxin + 2 H+ (R02550, EC 1.14.13.-). Catalysed by toluene monooxygenase system protein A: TBH_C0915; toluene monooxygenase system protein B: TBH_C0916; toluene monooxygenase system ferredoxin subunit: TBH_C0917; toluene monooxygenase system protein D: TBH_C0918; toluene monooxygenase system protein E: TBH_C0919; toluene monooxygenase electron transfer component: TBH_C0920.
Thiosulfate <=> Sulfate. Thiosulfate + 5 H2O + 8 Ferricytochrome c <=> 2 Sulfate + 8 Ferrocytochrome c + 10 H+ (R10151). Catalysed by L-cysteine S-thiosulfotransferase: soxA (TBH_C2347); L-cysteine S-thiosulfotransferase: soxX (TBH_C2346); S-sulfosulfanyl-L-cysteine sulfohydrolase: soxB (TBH_C2351); sulfur-oxidizing protein SoxY: soxY (TBH_C2349); sulfur-oxidizing protein SoxZ: soxZ (TBH_C2350).
Hydrogen sulfide <=> Sulfur. Hydrogen sulfide + 2 Ferricytochrome c <=> Sulfur + 2 Ferrocytochrome c + 2 H+ (R09499, EC 1.8.2.3). Catalysed by sulfide dehydrogenase [flavocytochrome c] flavoprotein chain: TBH_C2099; cytochrome subunit of sulfide dehydrogenase: TBH_C2100, TBH_C2101.
(Z)-But-2-ene-1,2,3-tricarboxylate <=> (2S,3R)-3-Hydroxybutane-1,2,3-tricarboxylate. (2S,3R)-3-Hydroxybutane-1,2,3-tricarboxylate <=> (Z)-But-2-ene-1,2,3-tricarboxylate + H2O (R04425, EC 4.2.1.99). Catalysed by aconitate hydratase A / 2-methylisocitrate dehydratase: TBH_C1690.
Acetaldehyde <=> Acetate. Acetaldehyde + NADP+ + H2O <=> Acetate + NADPH + H+ (R00711, EC 1.2.1.-). Catalysed by aldehyde dehydrogenase: TBH_C1075.
Glycolate <=> Glyoxylate. Glycolate + Oxygen <=> Glyoxylate + Hydrogen peroxide (R00475, EC 1.1.3.15). Catalysed by glycolate dehydrogenase iron-sulfur subunit: TBH_C0152.
Glycolate <=> Glyoxylate. Glycolate + Acceptor <=> Glyoxylate + Reduced acceptor (R00476, EC 1.1.99.14). Catalysed by glycolate dehydrogenase iron-sulfur subunit: TBH_C0152.
Glycolate <=> Glyoxylate. Glycolate + NAD+ <=> Glyoxylate + NADH + H+ (R00717, EC 1.1.1.29). Catalysed by glycerate dehydrogenase: TBH_C0032.
Pyruvate <=> Phosphoenolpyruvate. ATP + Pyruvate <=> ADP + Phosphoenolpyruvate (R00200, EC 2.7.1.40). Catalysed by pyruvate kinase: TBH_C2221, TBH_C2576.
Pyruvate <=> Acetyl-CoA. Pyruvate + CoA + NAD+ <=> Acetyl-CoA + CO2 + NADH + H+ (R00209, EC 1.2.1.104). Catalysed by pyruvate dehydrogenase E1 component subunit alpha: TBH_C1768; pyruvate dehydrogenase E1 component subunit beta: TBH_C1769; pyruvate dehydrogenase E1 component: TBH_C1053; dihydrolipoyl dehydrogenase: TBH_C1055, TBH_C1420; pyruvate dehydrogenase E2 component (dihydrolipoyllysine-residue acetyltransferase): TBH_C1054, TBH_C1770.
L-Glutamate <=> L-Glutamine. 2 L-Glutamate + NADP+ <=> L-Glutamine + 2-Oxoglutarate + NADPH + H+ (R00114, EC 1.4.1.13). Catalysed by glutamate synthase (NADPH) large chain: gltB; glutamate synthase (NADPH) small chain: gltD.
2-Oxoglutarate <=> Succinyl-CoA. 2-Oxoglutarate + CoA + NAD+ <=> Succinyl-CoA + CO2 + NADH + H+ (R08549, EC 1.2.1.105). Catalysed by 2-oxoglutarate dehydrogenase E1 component: TBH_C1609; dihydrolipoyl dehydrogenase: TBH_C1055, TBH_C1420; 2-oxoglutarate dehydrogenase E2 component (dihydrolipoamide succinyltransferase): TBH_C1610.
L-Glutamate <=> L-Glutamyl-tRNA(Glu). tRNA(Glu) + L-Glutamate + ATP <=> L-Glutamyl-tRNA(Glu) + Diphosphate + AMP (R05578, EC 6.1.1.17). Catalysed by glutamyl-tRNA synthetase: TBH_C1598.
L-Glutamyl-tRNA(Glu) <=> (S)-4-Amino-5-oxopentanoate. L-Glutamyl-tRNA(Glu) + NADPH + H+ <=> (S)-4-Amino-5-oxopentanoate + tRNA(Glu) + NADP+ (R04109, EC 1.2.1.70). Catalysed by glutamyl-tRNA reductase: TBH_C0276.
(S)-4-Amino-5-oxopentanoate <=> 5-Aminolevulinate. 5-Aminolevulinate <=> (S)-4-Amino-5-oxopentanoate (R02272, EC 5.4.3.8). Catalysed by glutamate-1-semialdehyde 2,1-aminomutase: hemL (TBH_C0205).
5-Aminolevulinate <=> Porphobilinogen. 2 5-Aminolevulinate <=> Porphobilinogen + 2 H2O (R00036, EC 4.2.1.24). Catalysed by porphobilinogen synthase: hemB (TBH_C2505).
Porphobilinogen <=> Hydroxymethylbilane. 4 Porphobilinogen + H2O <=> Hydroxymethylbilane + 4 Ammonia (R00084, EC 2.5.1.61). Catalysed by hydroxymethylbilane synthase: TBH_C0082.
Hydroxymethylbilane <=> Uroporphyrinogen III. Hydroxymethylbilane <=> Uroporphyrinogen III + H2O (R03165, EC 4.2.1.75). Catalysed by uroporphyrinogen-III synthase: TBH_C0083.
Uroporphyrinogen III <=> Precorrin 2. 2 S-Adenosyl-L-methionine + Uroporphyrinogen III <=> 2 S-Adenosyl-L-homocysteine + Precorrin 2 (R03194, EC 2.1.1.107). Catalysed by uroporphyrin-III C-methyltransferase / precorrin-2 dehydrogenase / sirohydrochlorin ferrochelatase: TBH_C2432; uroporphyrin-III C-methyltransferase: TBH_C0085.
Precorrin 2 <=> Sirohydrochlorin. Precorrin 2 + NAD+ <=> Sirohydrochlorin + NADH + H+ (R03947, EC 1.3.1.76). Catalysed by uroporphyrin-III C-methyltransferase / precorrin-2 dehydrogenase / sirohydrochlorin ferrochelatase: TBH_C2432.
3-Phospho-D-glycerate <=> 3-Phosphonooxypyruvate. 3-Phospho-D-glycerate + NAD+ <=> 3-Phosphonooxypyruvate + NADH + H+ (R01513, EC 1.1.1.95). Catalysed by D-3-phosphoglycerate dehydrogenase / 2-oxoglutarate reductase: TBH_C2132.
D-Fructose 6-phosphate <=> D-Erythrose 4-phosphate. D-Fructose 6-phosphate + Orthophosphate <=> Acetyl phosphate + D-Erythrose 4-phosphate + H2O (R00761, EC 4.1.2.22). Catalysed by xylulose-5-phosphate/fructose-6-phosphate phosphoketolase: TBH_C1765.
D-Fructose 6-phosphate <=> D-Fructose 1,6-bisphosphate. Diphosphate + D-Fructose 6-phosphate <=> Orthophosphate + D-Fructose 1,6-bisphosphate (R00764, EC 2.7.1.90). Catalysed by ATP-dependent phosphofructokinase / diphosphate-dependent phosphofructokinase: pfkA.
D-Ribose 5-phosphate <=> 5-Phospho-alpha-D-ribose 1-diphosphate. ATP + D-Ribose 5-phosphate <=> AMP + 5-Phospho-alpha-D-ribose 1-diphosphate (R01049, EC 2.7.6.1). Catalysed by ribose-phosphate pyrophosphokinase: prsA (TBH_C0283), TBH_C1336.
D-Lysine <=> 6-Amino-2-oxohexanoate. D-Lysine + 2-Oxo acid <=> 6-Amino-2-oxohexanoate + D-Amino acid (R02851, EC 2.6.1.21). Catalysed by D-alanine transaminase: TBH_C0257.
L-Serine <=> O-Acetyl-L-serine. L-Serine + Acetyl-CoA <=> O-Acetyl-L-serine + CoA (R00586, EC 2.3.1.30). Catalysed by serine O-acetyltransferase: TBH_C1081.
L-Serine <=> 5,10-Methylenetetrahydromethanopterin. L-Serine + 5,6,7,8-Tetrahydromethanopterin <=> 5,10-Methylenetetrahydromethanopterin + Glycine + H2O (R09099, EC 2.1.2.1). Catalysed by glycine hydroxymethyltransferase: TBH_C0835.
2-Phospho-D-glycerate <=> 3-Phospho-D-glycerate (R01518, EC 5.4.2.11, 5.4.2.12). Catalysed by 2,3-bisphosphoglycerate-dependent phosphoglycerate mutase: TBH_C1761; 2,3-bisphosphoglycerate-independent phosphoglycerate mutase: TBH_C0340.
alpha-D-Glucose 6-phosphate <=> beta-D-Fructose 6-phosphate (R02740, EC 5.3.1.9). Catalysed by glucose-6-phosphate isomerase: pgi.
4-Hydroxybenzoate <=> Phenol. 4-Hydroxybenzoate <=> Phenol + CO2 (R01238, EC 4.1.1.61). Catalysed by flavin prenyltransferase: TBH_C0202.
2,3-Dihydroxytoluene <=> 2-Hydroxy-6-keto-2,4-heptadienoate. 2,3-Dihydroxytoluene + Oxygen <=> 2-Hydroxy-6-keto-2,4-heptadienoate (R04089, EC 1.13.11.2). Catalysed by catechol 2,3-dioxygenase: TBH_C0912.
S-(Hydroxymethyl)glutathione <=> S-Formylglutathione. S-(Hydroxymethyl)glutathione + NAD+ <=> S-Formylglutathione + NADH + H+ (R06983, EC 1.1.1.284). Catalysed by S-(hydroxymethyl)glutathione dehydrogenase / alcohol dehydrogenase: TBH_C0219.
S-Formylglutathione <=> Formate. S-Formylglutathione + H2O <=> Formate + Glutathione (R00527, EC 3.1.2.12). Catalysed by S-formylglutathione hydrolase: TBH_C0220.
Toluene <=> o-Cresol. Toluene + Oxygen + NADH + H+ <=> o-Cresol + NAD+ + H2O (R03560, EC 1.14.13.243). Catalysed by phenol/toluene 2-monooxygenase (NADH) P3/A3: TBH_C0908; phenol/toluene 2-monooxygenase (NADH) P1/A1: TBH_C0906; phenol/toluene 2-monooxygenase (NADH) P2/A2: TBH_C0907; phenol/toluene 2-monooxygenase (NADH) P4/A4: TBH_C0909; phenol/toluene 2-monooxygenase (NADH) P5/A5: TBH_C0910; phenol/toluene 2-monooxygenase (NADH) P0/A0: TBH_C0905.
o-Cresol <=> 2,3-Dihydroxytoluene. o-Cresol + Oxygen + NADH + H+ <=> 2,3-Dihydroxytoluene + NAD+ + H2O (R03608, EC 1.14.13.243). Catalysed by phenol/toluene 2-monooxygenase (NADH) P3/A3: TBH_C0908; phenol/toluene 2-monooxygenase (NADH) P1/A1: TBH_C0906; phenol/toluene 2-monooxygenase (NADH) P2/A2: TBH_C0907; phenol/toluene 2-monooxygenase (NADH) P4/A4: TBH_C0909; phenol/toluene 2-monooxygenase (NADH) P5/A5: TBH_C0910; phenol/toluene 2-monooxygenase (NADH) P0/A0: TBH_C0905.
Toluene <=> 3-Cresol. Toluene + Oxygen + NADPH + H+ <=> 3-Cresol + NADP+ + H2O (R03562, EC 1.14.13.-). Catalysed by toluene monooxygenase system protein A: TBH_C0915; toluene monooxygenase system protein B: TBH_C0916; toluene monooxygenase system ferredoxin subunit: TBH_C0917; toluene monooxygenase system protein D: TBH_C0918; toluene monooxygenase system protein E: TBH_C0919; toluene monooxygenase electron transfer component: TBH_C0920.
Toluene <=> 4-Cresol. Toluene + NADH + H+ + Oxygen <=> 4-Cresol + NAD+ + H2O (R05666, EC 1.14.13.236). Catalysed by toluene monooxygenase system protein A: TBH_C0915; toluene monooxygenase system protein B: TBH_C0916; toluene monooxygenase system ferredoxin subunit: TBH_C0917; toluene monooxygenase system protein D: TBH_C0918; toluene monooxygenase system protein E: TBH_C0919; toluene monooxygenase electron transfer component: TBH_C0920.
D-Gluconic acid <=> 2-Keto-D-gluconic acid. D-Gluconic acid + FAD <=> 2-Keto-D-gluconic acid + FADH2 (R01741, EC 1.1.99.3). Catalysed by gluconate 2-dehydrogenase gamma chain: TBH_C2329.
L-Aspartate 4-semialdehyde <=> (2S,4S)-4-Hydroxy-2,3,4,5-tetrahydrodipicolinate. L-Aspartate 4-semialdehyde + Pyruvate <=> (2S,4S)-4-Hydroxy-2,3,4,5-tetrahydrodipicolinate + H2O (R10147, EC 4.3.3.7). Catalysed by 4-hydroxy-tetrahydrodipicolinate synthase: TBH_C2108.
3-Hydroxypimeloyl-CoA <=> 3-Oxopimeloyl-CoA. 3-Hydroxypimeloyl-CoA + NAD+ <=> 3-Oxopimeloyl-CoA + NADH + H+ (R05305, EC 1.1.1.35). Catalysed by 3-hydroxyacyl-CoA dehydrogenase / enoyl-CoA hydratase / 3-hydroxybutyryl-CoA epimerase: TBH_C1748.
Ammonia <=> L-Glutamine. ATP + L-Glutamate + Ammonia <=> ADP + Orthophosphate + L-Glutamine (R00253, EC 6.3.1.2). Catalysed by glutamine synthetase: glnA (TBH_C2765).
3'-Phosphoadenylyl sulfate <=> Adenylyl sulfate. 3'-Phosphoadenylyl sulfate + H2O <=> Adenylyl sulfate + Orthophosphate (R00508, EC 3.1.3.7). Catalysed by 3'(2'), 5'-bisphosphate nucleotidase: cysQ (TBH_C0243).
Sulfite <=> Sulfate. Sulfite + Quinone + H2O <=> Sulfate + Hydroquinone (R11487, EC 1.8.5.6). Catalysed by sulfite dehydrogenase (quinone) subunit SoeA: dmsA (TBH_C0691); sulfite dehydrogenase (quinone) subunit SoeB: dmsB (TBH_C0692); sulfite dehydrogenase (quinone) subunit SoeC: dmsC (TBH_C0693).
O-Succinyl-L-homoserine + Hydrogen sulfide <=> L-Homocysteine + Succinate (R01288, EC 2.5.1.-). Catalysed by O-succinylhomoserine sulfhydrylase: TBH_C1297.
Hydrogen sulfide <=> Polysulfide. n Hydrogen sulfide + n Quinone <=> Polysulfide + n Hydroquinone (R10152, EC 1.8.5.4). Catalysed by sulfide:quinone oxidoreductase: TBH_C1071, TBH_C1674.
Methanethiol <=> Dimethyl sulfide. S-Adenosyl-L-methionine + Methanethiol <=> S-Adenosyl-L-homocysteine + Dimethyl sulfide (R11546, EC 2.1.1.334). Catalysed by methanethiol S-methyltransferase: TBH_C2756.
Thiosulfate <=> Sulfite. Thiosulfate + Cyanide ion <=> Sulfite + Thiocyanate (R01931, EC 2.8.1.1). Catalysed by thiosulfate/3-mercaptopyruvate sulfurtransferase: TBH_C2020.
D-Glucose 1-phosphate <=> UDP-glucose. UTP + D-Glucose 1-phosphate <=> Diphosphate + UDP-glucose (R00289, EC 2.7.7.9). Catalysed by UTP--glucose-1-phosphate uridylyltransferase: TBH_C1956.
UDP-glucose <=> UDP-glucuronate. UDP-glucose + H2O + 2 NAD+ <=> UDP-glucuronate + 2 NADH + 2 H+ (R00286, EC 1.1.1.22). Catalysed by UDPglucose 6-dehydrogenase: TBH_C0734.
Trithionate <=> HSO3-. Trithionate + HO- + NAD+ + 2 H2O <=> 3 HSO3- + NADH + H+ (R00295, EC 1.8.1.22). Catalysed by dissimilatory sulfite reductase alpha subunit: dsrA; dissimilatory sulfite reductase beta subunit: dsrB; dissimilatory sulfite reductase flavoprotein subunit: TBH_C2454.
(R)-Lactate <=> Pyruvate. (R)-Lactate + NAD+ <=> Pyruvate + NADH + H+ (R00704, EC 1.1.1.28). Catalysed by D-lactate dehydrogenase (quinone): TBH_C0940.
Ethanol <=> Acetaldehyde. Ethanol + NAD+ <=> Acetaldehyde + NADH + H+ (R00754, EC 1.1.1.1). Catalysed by S-(hydroxymethyl)glutathione dehydrogenase / alcohol dehydrogenase: TBH_C0219; alcohol dehydrogenase, propanol-preferring: TBH_C2174.
D-Fructose <=> D-Fructose 1-phosphate. ATP + D-Fructose <=> ADP + D-Fructose 1-phosphate (R00866, EC 2.7.1.3). Catalysed by ketohexokinase: TBH_C0398.
D-Fructose 1-phosphate <=> Glycerone phosphate. D-Fructose 1-phosphate <=> Glycerone phosphate + D-Glyceraldehyde (R02568, EC 4.1.2.13). Catalysed by fructose-bisphosphate aldolase, class I: TBH_C1778; fructose-bisphosphate aldolase, class II: TBH_C2575.
beta-D-Glucose <=> beta-D-Glucose 6-phosphate. ATP + beta-D-Glucose <=> ADP + beta-D-Glucose 6-phosphate (R01600, EC 2.7.1.2). Catalysed by glucokinase: TBH_C0382.
alpha-D-Glucose <=> alpha-D-Glucose 6-phosphate. ATP + alpha-D-Glucose <=> ADP + alpha-D-Glucose 6-phosphate (R01786, EC 2.7.1.2). Catalysed by glucokinase: TBH_C0382.
D-Glucose 1-phosphate <=> alpha-D-Glucose 6-phosphate (R00959, EC 5.4.2.2). Catalysed by phosphomannomutase / phosphoglucomutase: TBH_C1019.
Butanal <=> Butanoyl-CoA. Butanal + CoA + NAD+ <=> Butanoyl-CoA + NADH + H+ (R01172, EC 1.2.1.10, 1.2.1.87). Catalysed by acetaldehyde/propanal dehydrogenase: TBH_C0929.
Benzoyl phosphate <=> Benzoate. Benzoyl phosphate + H2O <=> Benzoate + Orthophosphate (R01421, EC 3.6.1.7). Catalysed by acylphosphatase: TBH_C2383.
O-Phospho-L-homoserine <=> L-Threonine. O-Phospho-L-homoserine + H2O <=> L-Threonine + Orthophosphate (R01466, EC 4.2.3.1). Catalysed by threonine synthase: TBH_C1790.
L-Homoserine <=> L-Aspartate 4-semialdehyde. L-Homoserine + NAD+ <=> L-Aspartate 4-semialdehyde + NADH + H+ (R01773, EC 1.1.1.3). Catalysed by homoserine dehydrogenase: TBH_C1791.
L-Homoserine <=> L-Aspartate 4-semialdehyde. L-Homoserine + NADP+ <=> L-Aspartate 4-semialdehyde + NADPH + H+ (R01775, EC 1.1.1.3). Catalysed by homoserine dehydrogenase: TBH_C1791.
L-Homoserine <=> O-Succinyl-L-homoserine. Succinyl-CoA + L-Homoserine <=> CoA + O-Succinyl-L-homoserine (R01777, EC 2.3.1.46). Catalysed by homoserine O-succinyltransferase/O-acetyltransferase: TBH_C0784.
N-Succinyl-LL-2,6-diaminoheptanedioate <=> LL-2,6-Diaminoheptanedioate. N-Succinyl-LL-2,6-diaminoheptanedioate + H2O <=> Succinate + LL-2,6-Diaminoheptanedioate (R02734, EC 3.5.1.18). Catalysed by succinyl-diaminopimelate desuccinylase: TBH_C1633.
LL-2,6-Diaminoheptanedioate <=> meso-2,6-Diaminoheptanedioate (R02735, EC 5.1.1.7). Catalysed by diaminopimelate epimerase: TBH_C0360.
meso-2,6-Diaminoheptanedioate <=> L-Lysine. meso-2,6-Diaminoheptanedioate <=> L-Lysine + CO2 (R00451, EC 4.1.1.20). Catalysed by diaminopimelate decarboxylase: TBH_C0362.
(2E)-5-Methylhexa-2,4-dienoyl-CoA <=> 3-Hydroxy-5-methylhex-4-enoyl-CoA. (2E)-5-Methylhexa-2,4-dienoyl-CoA + H2O <=> 3-Hydroxy-5-methylhex-4-enoyl-CoA (R08093, EC 4.2.1.17). Catalysed by 3-hydroxyacyl-CoA dehydrogenase / enoyl-CoA hydratase / 3-hydroxybutyryl-CoA epimerase: TBH_C1748.
3-Hydroxy-5-methylhex-4-enoyl-CoA <=> 5-Methyl-3-oxo-4-hexenoyl-CoA. 3-Hydroxy-5-methylhex-4-enoyl-CoA + NAD+ <=> 5-Methyl-3-oxo-4-hexenoyl-CoA + NADH + H+ (R08094, EC 1.1.1.35). Catalysed by 3-hydroxyacyl-CoA dehydrogenase / enoyl-CoA hydratase / 3-hydroxybutyryl-CoA epimerase: TBH_C1748.
O-Phospho-L-serine <=> 3-Phosphonooxypyruvate. O-Phospho-L-serine + 2-Oxoglutarate <=> 3-Phosphonooxypyruvate + L-Glutamate (R04173, EC 2.6.1.52). Catalysed by phosphoserine aminotransferase: TBH_C2133.
2,3,4,5-Tetrahydrodipicolinate <=> (2S,4S)-4-Hydroxy-2,3,4,5-tetrahydrodipicolinate. 2,3,4,5-Tetrahydrodipicolinate + NAD+ + H2O <=> (2S,4S)-4-Hydroxy-2,3,4,5-tetrahydrodipicolinate + NADH + H+ (R04198, EC 1.17.1.8). Catalysed by 4-hydroxy-tetrahydrodipicolinate reductase: TBH_C1511.
2,3,4,5-Tetrahydrodipicolinate <=> (2S,4S)-4-Hydroxy-2,3,4,5-tetrahydrodipicolinate. 2,3,4,5-Tetrahydrodipicolinate + NADP+ + H2O <=> (2S,4S)-4-Hydroxy-2,3,4,5-tetrahydrodipicolinate + NADPH + H+ (R04199, EC 1.17.1.8). Catalysed by 4-hydroxy-tetrahydrodipicolinate reductase: TBH_C1511.
2,3,4,5-Tetrahydrodipicolinate <=> N-Succinyl-2-L-amino-6-oxoheptanedioate. Succinyl-CoA + 2,3,4,5-Tetrahydrodipicolinate + H2O <=> CoA + N-Succinyl-2-L-amino-6-oxoheptanedioate (R04365, EC 2.3.1.117). Catalysed by 2,3,4,5-tetrahydropyridine-2,6-dicarboxylate N-succinyltransferase: TBH_C1630.
N-Succinyl-LL-2,6-diaminoheptanedioate <=> N-Succinyl-2-L-amino-6-oxoheptanedioate. N-Succinyl-LL-2,6-diaminoheptanedioate + 2-Oxoglutarate <=> N-Succinyl-2-L-amino-6-oxoheptanedioate + L-Glutamate (R04475, EC 2.6.1.17). Catalysed by acetylornithine/N-succinyldiaminopimelate aminotransferase: argD (TBH_C0674); N-succinyldiaminopimelate aminotransferase: TBH_C1629.
3-Sulfocatechol <=> 2-Hydroxymuconate. 3-Sulfocatechol + Oxygen + H2O <=> 2-Hydroxymuconate + Sulfite (R07795, EC 1.13.11.2). Catalysed by catechol 2,3-dioxygenase: TBH_C0912.
trans-3-Chloro-2-propene-1-ol <=> trans-3-Chloroallyl aldehyde. trans-3-Chloro-2-propene-1-ol + NAD+ <=> trans-3-Chloroallyl aldehyde + NADH + H+ (R05233, EC 1.1.1.1). Catalysed by S-(hydroxymethyl)glutathione dehydrogenase / alcohol dehydrogenase: TBH_C0219; alcohol dehydrogenase, propanol-preferring: TBH_C2174.
cis-3-Chloro-2-propene-1-ol <=> cis-3-Chloroallyl aldehyde. cis-3-Chloro-2-propene-1-ol + NAD+ <=> cis-3-Chloroallyl aldehyde + NADH + H+ (R05234, EC 1.1.1.1). Catalysed by S-(hydroxymethyl)glutathione dehydrogenase / alcohol dehydrogenase: TBH_C0219; alcohol dehydrogenase, propanol-preferring: TBH_C2174.
3-Vinylcatechol <=> 2-Hydroxy-6-oxoocta-2,4,7-trienoate. 3-Vinylcatechol + Oxygen <=> 2-Hydroxy-6-oxoocta-2,4,7-trienoate (R05404, EC 1.13.11.2). Catalysed by catechol 2,3-dioxygenase: TBH_C0912.
2-Hydroxy-6-oxoocta-2,4,7-trienoate <=> 2-Hydroxy-2,4-pentadienoate + Acrylic acid. 2-Hydroxy-6-oxoocta-2,4,7-trienoate + H2O <=> 2-Hydroxy-2,4-pentadienoate + Acrylic acid (R05362, EC 3.7.1.9). Catalysed by 2-hydroxymuconate-semialdehyde hydrolase: TBH_C0921.
Phenylpropanoate <=> cis-3-(Carboxy-ethyl)-3,5-cyclo-hexadiene-1,2-diol. Phenylpropanoate + Oxygen + NADH + H+ <=> cis-3-(Carboxy-ethyl)-3,5-cyclo-hexadiene-1,2-diol + NAD+ (R06782, EC 1.14.12.19). Catalysed by 3-phenylpropionate/trans-cinnamate dioxygenase ferredoxin component: TBH_C1582.
4-Chlorocatechol <=> 5-Chloro-2-hydroxymuconic semialdehyde. 4-Chlorocatechol + Oxygen <=> 5-Chloro-2-hydroxymuconic semialdehyde (R05406, EC 1.13.11.2). Catalysed by catechol 2,3-dioxygenase: TBH_C0912.
1-Hydroxymethylnaphthalene <=> 1-Naphthaldehyde. 1-Hydroxymethylnaphthalene + NAD+ <=> 1-Naphthaldehyde + NADH + H+ (R06917, EC 1.1.1.1). Catalysed by S-(hydroxymethyl)glutathione dehydrogenase / alcohol dehydrogenase: TBH_C0219; alcohol dehydrogenase, propanol-preferring: TBH_C2174.
(2-Naphthyl)methanol <=> 2-Naphthaldehyde. (2-Naphthyl)methanol + NAD+ <=> 2-Naphthaldehyde + NADH + H+ (R06927, EC 1.1.1.1). Catalysed by S-(hydroxymethyl)glutathione dehydrogenase / alcohol dehydrogenase: TBH_C0219; alcohol dehydrogenase, propanol-preferring: TBH_C2174.
Trinitrotoluene <=> 4-Hydroxylamino-2,6-dinitrotoluene. Trinitrotoluene + 2 NADPH + 2 H+ <=> 4-Hydroxylamino-2,6-dinitrotoluene + 2 NADP+ + H2O (R08014, EC 1.-.-.-). Catalysed by N-ethylmaleimide reductase: TBH_C2428.
2,4-Diamino-6-hydroxylaminotoluene <=> 2,4,6-Triaminotoluene (R08035, EC 1.8.1.22). Catalysed by dissimilatory sulfite reductase alpha subunit: dsrA; dissimilatory sulfite reductase beta subunit: dsrB; dissimilatory sulfite reductase flavoprotein subunit: TBH_C2454.
Trinitrotoluene <=> 4-Hydroxylamino-2,6-dinitrotoluene. Trinitrotoluene + 2 NADH + 2 H+ <=> 4-Hydroxylamino-2,6-dinitrotoluene + 2 NAD+ + H2O (R08017, EC 1.-.-.-). Catalysed by N-ethylmaleimide reductase: TBH_C2428.
Trinitrotoluene <=> 2-Hydroxylamino-4,6-dinitrotoluene. Trinitrotoluene + 2 NADH + 2 H+ <=> 2-Hydroxylamino-4,6-dinitrotoluene + 2 NAD+ + H2O (R08042, EC 1.-.-.-). Catalysed by N-ethylmaleimide reductase: TBH_C2428.
Methanesulfonic acid <=> Sulfite. Methanesulfonic acid + NADH + H+ + Oxygen <=> Formaldehyde + NAD+ + Sulfite + H2O (R09513, EC 1.14.13.111). Catalysed by toluene monooxygenase system ferredoxin subunit: TBH_C0917; toluene monooxygenase electron transfer component: TBH_C0920.
4-Nitrobenzoate <=> 4-Hydroxylaminobenzoate. 4-Nitrobenzoate + 2 NADPH + 2 H+ <=> 4-Hydroxylaminobenzoate + 2 NADP+ + H2O (R13557, EC 1.7.1.-). Catalysed by 4-nitrobenzoate reductase: TBH_C1046.

[Other genes on the map]
TBH_C1088: ferredoxin 2Fe-2S [K04755]

[Modules complete in this genome]
Pentose phosphate pathway, oxidative phase, glucose-6P => ribulose-5P (M00006)
Denitrification, nitrate => nitrogen (M00529)
Benzene degradation, benzene => catechol (M00548)
Sulfur oxidation, SOX system, thiosulfate => sulfate (M00595)
Catechol meta-cleavage, catechol => acetyl-CoA / 4-methylcatechol => propanoyl-CoA (M00569)
Phosphate acetyltransferase-acetate kinase pathway, acetyl-CoA => acetate (M00579)
Dissimilatory sulfate reduction, sulfate => H2S (M00596)
CAM (Crassulacean acid metabolism), light (M00169)
Sulfide oxidation, sulfide => sulfur (M00985)
